One subsystem of Gut microbiome atlas model msp_0287, a genome-scale metabolic model of Alistipes ihumii (metagenomic species pangenome msp_0287): 13 reactions.
The model file names no subsystems; reactions are grouped by the subsystem or pathway that their identifiers have in BiGG, VMH, KEGG or MetaCyc, so a group may be only a fragment of its pathway.

1. GTP 7,8-8,9-dihydrolase, EC 3.5.4.16
   H2O + GTP -> Formamidopyrimidine nucleoside triphosphate  (cytosol)

2. Formamidopyrimidine nucleoside triphosphate 7,8-8,9-dihydrolase, EC 3.5.4.16
   H2O + Formamidopyrimidine nucleoside triphosphate <-> Formate + H+ + 2,5-Diaminopyrimidine nucleoside triphosphate  (cytosol)

3. GTP 7,8-8,9-dihydrolase, EC 3.5.4.16, 6.-.-.-
   2,5-Diaminopyrimidine nucleoside triphosphate <-> 2,5-Diamino-6-(5'-triphosphoryl-3',4'-trihydroxy-2'-oxopentyl)- amino-4-oxopyrimidine  (cytosol)

4. 2-Amino-4-hydroxy-6-(erythro-1,2,3-trihydroxypropyl), EC 3.5.4.16
   2,5-Diamino-6-(5'-triphosphoryl-3',4'-trihydroxy-2'-oxopentyl)- amino-4-oxopyrimidine -> H2O + 7,8-Dihydroneopterin 3'-triphosphate  (cytosol)

5. 2-Amino-4-hydroxy-6-(erythro-1,2,3-trihydroxypropyl), EC 4.2.3.12
   7,8-Dihydroneopterin 3'-triphosphate <-> H+ + Triphosphate + 6-Pyruvoyltetrahydropterin  (cytosol)

6. 2-Amino-4-hydroxy-6-(erythro-1,2,3-trihydroxypropyl), EC 3.1.3.1
   3 H2O + 7,8-Dihydroneopterin 3'-triphosphate -> 3 Phosphate + 3 H+ + Dihydroneopterin  (cytosol)

7. 2-Amino-4-hydroxy-6-(D-erythro-1,2,3-trihydroxypropyl)-7,8-, EC 4.1.2.25
   Dihydroneopterin <-> Glycolaldehyde + 6-hydroxymethyl dihydropterin  (cytosol)

8. 2-Amino-4-hydroxy-6-hydroxymethyl-7,8-dihydropteridine:4-, EC 2.5.1.15
   ABEE + 6-hydroxymethyl dihydropterin -> H2O + Dihydropteroate  (cytosol)

9. 7,8-dihydropteroate:L-glutamate ligase (ADP-forming), EC 6.3.2.12, 6.3.2.17
   ATP + L-Glutamate + Dihydropteroate -> ADP + Phosphate + H+ + Dihydrofolate  (cytosol)

10. ATP:2-amino-4-hydroxy-6-hydroxymethyl-7,8-dihydropteridine, EC 2.7.6.3
   ATP + 6-hydroxymethyl dihydropterin -> AMP + 2-Amino-4-hydroxy-6-hydroxymethyl-7-8-dihydropteridinediphosphate  (cytosol)

11. 2-Amino-4-hydroxy-6-hydroxymethyl-7,8-dihydropteridine-, EC 2.5.1.15
   ABEE + 2-Amino-4-hydroxy-6-hydroxymethyl-7-8-dihydropteridinediphosphate -> PPi + Dihydropteroate  (cytosol)

12. Dihydroneopterin triphosphate pyrophosphatase, EC 3.6.1.-
   H2O + 7,8-Dihydroneopterin 3'-triphosphate -> PPi + Dihydroneopterin phosphate  (cytosol)

13. Tetrahydrofolate:L-glutamate gamma-ligase (ADP-forming), EC 6.3.2.17
   ATP + L-Glutamate + Tetrahydrofolate -> ADP + Phosphate + H+ + THF-L-glutamate  (cytosol)

Subsystem: Folate biosynthesis